Vitamin B6 metabolism in Leuconostoc lactis KACC 91922
Subsystem of AGORA 1.03 Leuconostoc lactis KACC 91922, a genome-scale metabolic model of Leuconostoc lactis KACC 91922. It holds 7 reactions and 8 genes.

1. Erythrose 4-phosphate dehydrogenase, EC 1.2.1.72
   D-Erythrose 4-phosphate + H2O + NAD+ <-> 4-Phospho-D-erythronate + 2 H+ + NADH  (cytosol)
   Genes: g.241841.CDS.1297

2. Pyridoxine biosynthesis glutamine amidotransferase
   Glyceraldehyde 3-phosphate + L-glutamine + D-ribulose 5-phosphate(2-) -> L-glutamate(1-) + 3 H2O + H+ + phosphate + Pyridoxal 5-phosphate  (cytosol)
   Genes: g.241841.CDS.1430 or g.241841.CDS.1500

3. O-Phospho-4-hydroxy-L-threonine:2-oxoglutarate aminotransferase, EC 2.6.1.52
   L-glutamate(1-) + 2-Oxo-3-hydroxy-4-phosphobutanoate <-> 2-Oxoglutarate + O-Phospho-4-hydroxy-L-threonine  (cytosol)
   Genes: g.241841.CDS.540 or g.241841.CDS.277

4. 4-Hydroxy-L-threonine synthase, EC 4.2.3, 4.2.3.1
   H2O + O-Phospho-4-hydroxy-L-threonine -> 4-Hydroxy-L-threonine + phosphate  (cytosol)
   Genes: g.241841.CDS.863 or g.241841.CDS.734

5. Pyridoxamine Kinase, EC 2.7.1.35
   ATP + Pyridoxamine -> ADP + H+ + Pyridoxamine 5-phosphate  (cytosol)
   Genes: g.241841.CDS.687

6. Pyridoxal Kinase, EC 2.7.1.35
   ATP + Pyridoxal -> ADP + H+ + Pyridoxal 5-phosphate  (cytosol)
   Genes: g.241841.CDS.687

7. Pyridoxine Kinase, EC 2.7.1.35
   ATP + Pyridoxine -> ADP + H+ + Pyridoxine 5-phosphate  (cytosol)
   Genes: g.241841.CDS.687